Lactobacillus rhamnosus strain CLS17 (Tjmoutinho/Lactobacillus): Methane metabolism
Organism: Lacticaseibacillus rhamnosus
3 reactions and 8 genes.
The model file names no subsystems; reactions are grouped by the subsystem or pathway that their identifiers have in BiGG, VMH, KEGG or MetaCyc, so a group may be only a fragment of its pathway.

- ATP + D-fructose-6-phosphate ⇌ ADP + H+ + D-fructose-1,6-bisphosphate in the cytosol. ATP:D-fructose-6-phosphate 1-phosphotransferase (EC 2.7.1.11), encoded by 47715__SBML_DOTYSBML_DOT__peg_._2543 or 47715__SBML_DOTYSBML_DOT__peg_._841.
- H2O + D-fructose-1,6-bisphosphate → Phosphate + D-fructose-6-phosphate in the cytosol. D-Fructose-1,6-bisphosphate 1-phosphohydrolase (EC 3.1.3.11), encoded by 47715__SBML_DOTYSBML_DOT__peg_._1702 or 47715__SBML_DOTYSBML_DOT__peg_._842.
- D-fructose-1,6-bisphosphate ⇌ Glycerone-phosphate + Glyceraldehyde3-phosphate in the cytosol. D-fructose-1,6-bisphosphate D-glyceraldehyde-3-phosphate-lyase (glycerone-phosphate-forming) (EC 4.1.2.13), encoded by 47715__SBML_DOTYSBML_DOT__peg_._1132 or 47715__SBML_DOTYSBML_DOT__peg_._1163 or 47715__SBML_DOTYSBML_DOT__peg_._1314 or 47715__SBML_DOTYSBML_DOT__peg_._216.

Genes: 47715__SBML_DOTYSBML_DOT__peg_._2543, 47715__SBML_DOTYSBML_DOT__peg_._841, 47715__SBML_DOTYSBML_DOT__peg_._1702, 47715__SBML_DOTYSBML_DOT__peg_._842, 47715__SBML_DOTYSBML_DOT__peg_._1132, 47715__SBML_DOTYSBML_DOT__peg_._1163, 47715__SBML_DOTYSBML_DOT__peg_._1314, 47715__SBML_DOTYSBML_DOT__peg_._216